S-methyl-5-thio-alpha-D-ribose 1-phosphate degradation II in Lachnobacterium bovis C6A12
Subsystem of Lachnobacterium_bovis_C6A12_[LacbovC6A12_FD]-draft (thh32/MiMiC2), a genome-scale metabolic model of Lachnobacterium bovis C6A12. It holds 3 reactions and 2 genes.

1. O-acetyl-L-homoserine:methanethiol 3-amino-3-carboxypropyltransferase (rxn00453_c0), EC 2.5.1.49
   MTTL + O-Acetyl-L-homoserine ⇌ H+ + Acetate + L-Methionine  (cytosol)
   Genes: scaffold00004_4207_5475 or scaffold00005_140927_142069

2. O-acetyl-L-homoserine:hydrogen sulfide S-(3-amino-3-carboxypropyl)transferase (rxn00952_c0), EC 2.5.1.49
   O-Acetyl-L-homoserine + H2S → Acetate + Homocysteine  (cytosol)
   Genes: scaffold00004_4207_5475 or scaffold00005_140927_142069

3. O3-acetyl-L-serine:thiosulfate 2-amino-2-carboxyethyltransferase (reducing, L-cysteine-forming) (rxn05733_c0), EC 2.5.1.49
   O-Acetyl-L-serine + H2S2O3 + trdrd → H+ + Acetate + L-Cysteine + Sulfite + trdox  (cytosol)
   Genes: scaffold00004_4207_5475 or scaffold00005_140927_142069

Genes: scaffold00004_4207_5475, scaffold00005_140927_142069